Pathway: Biosynthesis of secondary metabolites - Paraglaciecola mesophila (part 1 of 3)
KEGG pathway pmes01110
Organism: Paraglaciecola mesophila (Prokaryotes > Bacteria > other Gammaproteobacteria > Paraglaciecola)
Genes are placed on KEGG's reference pathway by orthology. The organism may not use every step.
Class: Pathway map

Valine/isoleucine biosynthesis, pyruvate => valine / 2-oxobutanoate => isoleucine (module M00019, complete in this genome):
1) Pyruvate <=> (S)-2-Acetolactate. (S)-2-Acetolactate + CO2 <=> 2 Pyruvate (R00226, EC 2.2.1.6). Catalysed by acetolactate synthase I/II/III large subunit: FX988_01955, FX988_03060; acetolactate synthase I/III small subunit: FX988_01954.
2) (S)-2-Acetolactate <=> 3-Hydroxy-3-methyl-2-oxobutanoic acid (R05071, EC 1.1.1.86). Catalysed by ketol-acid reductoisomerase: FX988_02687.
3) 3-Hydroxy-3-methyl-2-oxobutanoic acid <=> (R)-2,3-Dihydroxy-3-methylbutanoate. (R)-2,3-Dihydroxy-3-methylbutanoate + NADP+ <=> 3-Hydroxy-3-methyl-2-oxobutanoic acid + NADPH + H+ (R04440, EC 1.1.1.86). Catalysed by ketol-acid reductoisomerase: FX988_02687.
- Alternative to steps 2-3: (S)-2-Acetolactate => (R)-2,3-Dihydroxy-3-methylbutanoate. (R)-2,3-Dihydroxy-3-methylbutanoate + NADP+ <=> (S)-2-Acetolactate + NADPH + H+ (R04439, EC 1.1.1.86). Catalysed by ketol-acid reductoisomerase: FX988_02687.
4) (R)-2,3-Dihydroxy-3-methylbutanoate <=> 3-Methyl-2-oxobutanoic acid. (R)-2,3-Dihydroxy-3-methylbutanoate <=> 3-Methyl-2-oxobutanoic acid + H2O (R04441, EC 4.2.1.9). Catalysed by dihydroxy-acid dehydratase: FX988_02692.
5) 3-Methyl-2-oxobutanoic acid <=> L-Valine. L-Valine + 2-Oxoglutarate <=> 3-Methyl-2-oxobutanoic acid + L-Glutamate (R01214, EC 2.6.1.42). Catalysed by branched-chain amino acid aminotransferase: FX988_04034.
6) New starting compound: 2-Oxobutanoate <=> (S)-2-Aceto-2-hydroxybutanoate. Pyruvate + 2-Oxobutanoate <=> (S)-2-Aceto-2-hydroxybutanoate + CO2 (R08648, EC 2.2.1.6). Catalysed by acetolactate synthase I/II/III large subunit: FX988_01955, FX988_03060; acetolactate synthase I/III small subunit: FX988_01954.
7) (S)-2-Aceto-2-hydroxybutanoate <=> (R)-3-Hydroxy-3-methyl-2-oxopentanoate (R05069, EC 1.1.1.86). Catalysed by ketol-acid reductoisomerase: FX988_02687.
8) (R)-3-Hydroxy-3-methyl-2-oxopentanoate <=> (R)-2,3-Dihydroxy-3-methylpentanoate. (R)-2,3-Dihydroxy-3-methylpentanoate + NADP+ <=> (R)-3-Hydroxy-3-methyl-2-oxopentanoate + NADPH + H+ (R05068, EC 1.1.1.86). Catalysed by ketol-acid reductoisomerase: FX988_02687.
9) (R)-2,3-Dihydroxy-3-methylpentanoate <=> (S)-3-Methyl-2-oxopentanoic acid. (R)-2,3-Dihydroxy-3-methylpentanoate <=> (S)-3-Methyl-2-oxopentanoic acid + H2O (R05070, EC 4.2.1.9). Catalysed by dihydroxy-acid dehydratase: FX988_02692.
10) (S)-3-Methyl-2-oxopentanoic acid <=> L-Isoleucine. L-Isoleucine + 2-Oxoglutarate <=> (S)-3-Methyl-2-oxopentanoic acid + L-Glutamate (R02199, EC 2.6.1.42). Catalysed by branched-chain amino acid aminotransferase: FX988_04034.

Histidine biosynthesis, PRPP => histidine (module M00026, complete in this genome):
1) 5-Phospho-alpha-D-ribose 1-diphosphate <=> 1-(5-Phospho-D-ribosyl)-ATP. 1-(5-Phospho-D-ribosyl)-ATP + Diphosphate <=> ATP + 5-Phospho-alpha-D-ribose 1-diphosphate (R01071, EC 2.4.2.17). Catalysed by ATP phosphoribosyltransferase: FX988_04040.
2) 1-(5-Phospho-D-ribosyl)-ATP <=> Phosphoribosyl-AMP. 1-(5-Phospho-D-ribosyl)-ATP + H2O <=> Phosphoribosyl-AMP + Diphosphate (R04035, EC 3.6.1.31). Catalysed by phosphoribosyl-AMP cyclohydrolase / phosphoribosyl-ATP pyrophosphohydrolase: FX988_04032.
3) Phosphoribosyl-AMP <=> 5-(5-Phospho-D-ribosylaminoformimino)-1-(5-phosphoribosyl)-imidazole-4-carboxamide. Phosphoribosyl-AMP + H2O <=> 5-(5-Phospho-D-ribosylaminoformimino)-1-(5-phosphoribosyl)-imidazole-4-carboxamide (R04037, EC 3.5.4.19). Catalysed by phosphoribosyl-AMP cyclohydrolase / phosphoribosyl-ATP pyrophosphohydrolase: FX988_04032.
4) 5-(5-Phospho-D-ribosylaminoformimino)-1-(5-phosphoribosyl)-imidazole-4-carboxamide <=> N-(5'-Phospho-D-1'-ribulosylformimino)-5-amino-1-(5''-phospho-D-ribosyl)-4-imidazolecarboxamide (R04640, EC 5.3.1.16). Catalysed by phosphoribosylformimino-5-aminoimidazole carboxamide ribotide isomerase: FX988_04035.
5) N-(5'-Phospho-D-1'-ribulosylformimino)-5-amino-1-(5''-phospho-D-ribosyl)-4-imidazolecarboxamide <=> D-erythro-1-(Imidazol-4-yl)glycerol 3-phosphate. N-(5'-Phospho-D-1'-ribulosylformimino)-5-amino-1-(5''-phospho-D-ribosyl)-4-imidazolecarboxamide + L-Glutamine <=> D-erythro-1-(Imidazol-4-yl)glycerol 3-phosphate + 1-(5'-Phosphoribosyl)-5-amino-4-imidazolecarboxamide + L-Glutamate (R04558, EC 4.3.2.10). Catalysed by imidazole glycerol-phosphate synthase subunit HisF: FX988_04033; imidazole glycerol-phosphate synthase subunit HisH: FX988_04036.
6) D-erythro-1-(Imidazol-4-yl)glycerol 3-phosphate <=> 3-(Imidazol-4-yl)-2-oxopropyl phosphate. D-erythro-1-(Imidazol-4-yl)glycerol 3-phosphate <=> 3-(Imidazol-4-yl)-2-oxopropyl phosphate + H2O (R03457, EC 4.2.1.19). Catalysed by imidazoleglycerol-phosphate dehydratase / histidinol-phosphatase: FX988_04037.
7) 3-(Imidazol-4-yl)-2-oxopropyl phosphate <=> L-Histidinol phosphate. L-Histidinol phosphate + 2-Oxoglutarate <=> 3-(Imidazol-4-yl)-2-oxopropyl phosphate + L-Glutamate (R03243, EC 2.6.1.9). Catalysed by histidinol-phosphate aminotransferase: FX988_04038.
8) L-Histidinol phosphate <=> L-Histidinol. L-Histidinol phosphate + H2O <=> L-Histidinol + Orthophosphate (R03013, EC 3.1.3.15). Catalysed by imidazoleglycerol-phosphate dehydratase / histidinol-phosphatase: FX988_04037.
9) L-Histidinol <=> L-Histidinal. L-Histidinol + NAD+ <=> L-Histidinal + NADH + H+ (R03012, EC 1.1.1.23). Catalysed by histidinol dehydrogenase: FX988_04039.
10) L-Histidinal <=> L-Histidine. L-Histidinal + H2O + NAD+ <=> L-Histidine + NADH + H+ (R01163, EC 1.1.1.23). Catalysed by histidinol dehydrogenase: FX988_04039.

Heme biosynthesis, plants and bacteria, glutamate => heme (module M00121, complete in this genome):
1) L-Glutamate <=> L-Glutamyl-tRNA(Glu). tRNA(Glu) + L-Glutamate + ATP <=> L-Glutamyl-tRNA(Glu) + Diphosphate + AMP (R05578, EC 6.1.1.17). Catalysed by glutamyl-tRNA synthetase: FX988_04000.
2) L-Glutamyl-tRNA(Glu) <=> (S)-4-Amino-5-oxopentanoate. L-Glutamyl-tRNA(Glu) + NADPH + H+ <=> (S)-4-Amino-5-oxopentanoate + tRNA(Glu) + NADP+ (R04109, EC 1.2.1.70). Catalysed by glutamyl-tRNA reductase: FX988_00023.
3) (S)-4-Amino-5-oxopentanoate <=> 5-Aminolevulinate. 5-Aminolevulinate <=> (S)-4-Amino-5-oxopentanoate (R02272, EC 5.4.3.8). Catalysed by glutamate-1-semialdehyde 2,1-aminomutase: FX988_02082.
4) 5-Aminolevulinate <=> Porphobilinogen. 2 5-Aminolevulinate <=> Porphobilinogen + 2 H2O (R00036, EC 4.2.1.24). Catalysed by porphobilinogen synthase: FX988_02827.
5) Porphobilinogen <=> Hydroxymethylbilane. 4 Porphobilinogen + H2O <=> Hydroxymethylbilane + 4 Ammonia (R00084, EC 2.5.1.61). Catalysed by hydroxymethylbilane synthase: FX988_02233.
6) Hydroxymethylbilane <=> Uroporphyrinogen III. Hydroxymethylbilane <=> Uroporphyrinogen III + H2O (R03165, EC 4.2.1.75). Catalysed by uroporphyrinogen-III synthase: FX988_02234.
7) Uroporphyrinogen III <=> Coproporphyrinogen III. Uroporphyrinogen III <=> Coproporphyrinogen III + 4 CO2 (R03197, EC 4.1.1.37). Catalysed by uroporphyrinogen decarboxylase: FX988_02463.
8) Coproporphyrinogen III <=> Protoporphyrinogen IX. Coproporphyrinogen III + Oxygen <=> Protoporphyrinogen IX + 2 CO2 + 2 H2O (R03220, EC 1.3.3.3). Catalysed by coproporphyrinogen III oxidase: FX988_02594. Alternatively: Coproporphyrinogen III + 2 S-Adenosyl-L-methionine <=> Protoporphyrinogen IX + 2 CO2 + 2 L-Methionine + 2 5'-Deoxyadenosine (R06895, EC 1.3.98.3). Catalysed by oxygen-independent coproporphyrinogen III oxidase: FX988_01620.
9) Protoporphyrinogen IX => Protoporphyrin. Protoporphyrinogen IX + 3 Acceptor <=> Protoporphyrin + 3 Reduced acceptor (R12605, EC 1.3.99.-). Catalysed by protoporphyrinogen IX oxidase: FX988_02029.
10) Protoporphyrin <=> Heme. Protoporphyrin + Fe2+ <=> Heme + 2 H+ (R00310, EC 4.98.1.1). Catalysed by protoporphyrin/coproporphyrin ferrochelatase: FX988_02290.

Riboflavin biosynthesis, plants and bacteria, GTP => riboflavin/FMN/FAD (module M00125, complete in this genome):
1) GTP <=> 2,5-Diamino-6-(5-phospho-D-ribosylamino)pyrimidin-4(3H)-one. GTP + 4 H2O <=> Formate + 2,5-Diamino-6-(5-phospho-D-ribosylamino)pyrimidin-4(3H)-one + 2 Orthophosphate (R00425, EC 3.5.4.25). Catalysed by GTP cyclohydrolase II: FX988_02263; 3,4-dihydroxy 2-butanone 4-phosphate synthase / GTP cyclohydrolase II: FX988_01390.
2) 2,5-Diamino-6-(5-phospho-D-ribosylamino)pyrimidin-4(3H)-one <=> 5-Amino-6-(5'-phosphoribosylamino)uracil. 2,5-Diamino-6-(5-phospho-D-ribosylamino)pyrimidin-4(3H)-one + H2O <=> 5-Amino-6-(5'-phosphoribosylamino)uracil + Ammonia (R03459, EC 3.5.4.26). Catalysed by diaminohydroxyphosphoribosylaminopyrimidine deaminase / 5-amino-6-(5-phosphoribosylamino)uracil reductase: FX988_01392.
3) 5-Amino-6-(5'-phosphoribosylamino)uracil <=> 5-Amino-6-(5'-phospho-D-ribitylamino)uracil. 5-Amino-6-(5'-phospho-D-ribitylamino)uracil + NADP+ <=> 5-Amino-6-(5'-phosphoribosylamino)uracil + NADPH + H+ (R03458, EC 1.1.1.193). Catalysed by diaminohydroxyphosphoribosylaminopyrimidine deaminase / 5-amino-6-(5-phosphoribosylamino)uracil reductase: FX988_01392.
4) 5-Amino-6-(5'-phospho-D-ribitylamino)uracil <=> 5-Amino-6-(1-D-ribitylamino)uracil. 5-Amino-6-(5'-phospho-D-ribitylamino)uracil + H2O <=> 5-Amino-6-(1-D-ribitylamino)uracil + Orthophosphate (R07280, EC 3.1.3.104). Catalysed by FMN hydrolase / 5-amino-6-(5-phospho-D-ribitylamino)uracil phosphatase: FX988_02411.
5) New starting compound: D-Ribulose 5-phosphate <=> L-3,4-Dihydroxybutan-2-one 4-phosphate. D-Ribulose 5-phosphate <=> L-3,4-Dihydroxybutan-2-one 4-phosphate + Formate (R07281, EC 4.1.99.12). Catalysed by 3,4-dihydroxy 2-butanone 4-phosphate synthase / GTP cyclohydrolase II: FX988_01390.
6) 5-Amino-6-(1-D-ribitylamino)uracil + L-3,4-Dihydroxybutan-2-one 4-phosphate <=> 6,7-Dimethyl-8-(D-ribityl)lumazine. 5-Amino-6-(1-D-ribitylamino)uracil + L-3,4-Dihydroxybutan-2-one 4-phosphate <=> 6,7-Dimethyl-8-(D-ribityl)lumazine + 2 H2O + Orthophosphate (R04457, EC 2.5.1.78). Catalysed by 6,7-dimethyl-8-ribityllumazine synthase: FX988_01389.
7) 6,7-Dimethyl-8-(D-ribityl)lumazine <=> Riboflavin. 2 6,7-Dimethyl-8-(D-ribityl)lumazine <=> Riboflavin + 5-Amino-6-(1-D-ribitylamino)uracil (R00066, EC 2.5.1.9). Catalysed by riboflavin synthase: FX988_01391.
8) Riboflavin <=> FMN. ATP + Riboflavin <=> ADP + FMN (R00549, EC 2.7.1.26). Catalysed by riboflavin kinase / FMN adenylyltransferase: FX988_03730.
9) FMN <=> FAD. ATP + FMN <=> Diphosphate + FAD (R00161, EC 2.7.7.2). Catalysed by riboflavin kinase / FMN adenylyltransferase: FX988_03730.

Siroheme biosynthesis, glutamyl-tRNA => siroheme (module M00846, complete in this genome):
1) L-Glutamyl-tRNA(Glu) <=> (S)-4-Amino-5-oxopentanoate. Reaction R04109 (FX988_00023), as in step 2 of module M00121.
2) (S)-4-Amino-5-oxopentanoate <=> 5-Aminolevulinate. Reaction R02272 (FX988_02082), as in step 3 of module M00121.
3) 5-Aminolevulinate <=> Porphobilinogen. Reaction R00036 (FX988_02827), as in step 4 of module M00121.
4) Porphobilinogen <=> Hydroxymethylbilane. Reaction R00084 (FX988_02233), as in step 5 of module M00121.
5) Hydroxymethylbilane <=> Uroporphyrinogen III. Reaction R03165 (FX988_02234), as in step 6 of module M00121.
6) Uroporphyrinogen III <=> Precorrin 2. 2 S-Adenosyl-L-methionine + Uroporphyrinogen III <=> 2 S-Adenosyl-L-homocysteine + Precorrin 2 (R03194, EC 2.1.1.107). Catalysed by uroporphyrin-III C-methyltransferase / precorrin-2 dehydrogenase / sirohydrochlorin ferrochelatase: FX988_02163; uroporphyrin-III C-methyltransferase: FX988_00229; uroporphyrin-III C-methyltransferase: FX988_02235.
7) Precorrin 2 <=> Sirohydrochlorin. Precorrin 2 + NAD+ <=> Sirohydrochlorin + NADH + H+ (R03947, EC 1.3.1.76). Catalysed by uroporphyrin-III C-methyltransferase / precorrin-2 dehydrogenase / sirohydrochlorin ferrochelatase: FX988_02163.
8) Sirohydrochlorin <=> Siroheme. Siroheme + 2 H+ <=> Fe2+ + Sirohydrochlorin (R02864, EC 4.99.1.4). Catalysed by uroporphyrin-III C-methyltransferase / precorrin-2 dehydrogenase / sirohydrochlorin ferrochelatase: FX988_02163.

Shikimate pathway, phosphoenolpyruvate + erythrose-4P => chorismate (module M00022, complete in this genome):
1) Phosphoenolpyruvate + D-Erythrose 4-phosphate <=> 2-Dehydro-3-deoxy-D-arabino-heptonate 7-phosphate. Phosphoenolpyruvate + D-Erythrose 4-phosphate + H2O <=> 2-Dehydro-3-deoxy-D-arabino-heptonate 7-phosphate + Orthophosphate (R01826, EC 2.5.1.54). Catalysed by 3-deoxy-7-phosphoheptulonate synthase: FX988_00913, FX988_01044.
2) 2-Dehydro-3-deoxy-D-arabino-heptonate 7-phosphate <=> 3-Dehydroquinate. 2-Dehydro-3-deoxy-D-arabino-heptonate 7-phosphate <=> 3-Dehydroquinate + Orthophosphate (R03083, EC 4.2.3.4). Catalysed by 3-dehydroquinate synthase: FX988_01919.
3) 3-Dehydroquinate <=> 3-Dehydroshikimate. 3-Dehydroquinate <=> 3-Dehydroshikimate + H2O (R03084, EC 4.2.1.10). Catalysed by 3-dehydroquinate dehydratase II: FX988_02522.
4) 3-Dehydroshikimate <=> Shikimate. Shikimate + NADP+ <=> 3-Dehydroshikimate + NADPH + H+ (R02413, EC 1.1.1.25). Catalysed by shikimate dehydrogenase: FX988_02592.
5) Shikimate <=> Shikimate 3-phosphate. ATP + Shikimate <=> ADP + Shikimate 3-phosphate (R02412, EC 2.7.1.71). Catalysed by shikimate kinase: FX988_01918.
6) Shikimate 3-phosphate <=> 5-O-(1-Carboxyvinyl)-3-phosphoshikimate. Phosphoenolpyruvate + Shikimate 3-phosphate <=> Orthophosphate + 5-O-(1-Carboxyvinyl)-3-phosphoshikimate (R03460, EC 2.5.1.19). Catalysed by 3-phosphoshikimate 1-carboxyvinyltransferase: FX988_00822.
7) 5-O-(1-Carboxyvinyl)-3-phosphoshikimate <=> Chorismate. 5-O-(1-Carboxyvinyl)-3-phosphoshikimate <=> Chorismate + Orthophosphate (R01714, EC 4.2.3.5). Catalysed by chorismate synthase: FX988_01093.

Tryptophan biosynthesis, chorismate => tryptophan (module M00023, complete in this genome):
1) Chorismate <=> Anthranilate. Chorismate + Ammonia <=> Anthranilate + Pyruvate + H2O (R00985, EC 4.1.3.27). Catalysed by anthranilate synthase component I: FX988_01198; anthranilate synthase component II: FX988_01199. Alternatively: Chorismate + L-Glutamine <=> Anthranilate + Pyruvate + L-Glutamate (R00986, EC 4.1.3.27). Catalysed by anthranilate synthase component I: FX988_01198; anthranilate synthase component II: FX988_01199.
2) Anthranilate <=> N-(5-Phospho-D-ribosyl)anthranilate. N-(5-Phospho-D-ribosyl)anthranilate + Diphosphate <=> Anthranilate + 5-Phospho-alpha-D-ribose 1-diphosphate (R01073, EC 2.4.2.18). Catalysed by anthranilate phosphoribosyltransferase: FX988_01200.
3) N-(5-Phospho-D-ribosyl)anthranilate <=> 1-(2-Carboxyphenylamino)-1-deoxy-D-ribulose 5-phosphate (R03509, EC 5.3.1.24). Catalysed by indole-3-glycerol phosphate synthase / phosphoribosylanthranilate isomerase: FX988_01201.
4) 1-(2-Carboxyphenylamino)-1-deoxy-D-ribulose 5-phosphate <=> Indoleglycerol phosphate. 1-(2-Carboxyphenylamino)-1-deoxy-D-ribulose 5-phosphate <=> Indoleglycerol phosphate + CO2 + H2O (R03508, EC 4.1.1.48). Catalysed by indole-3-glycerol phosphate synthase / phosphoribosylanthranilate isomerase: FX988_01201.
5) Indoleglycerol phosphate <=> L-Tryptophan. L-Serine + Indoleglycerol phosphate <=> L-Tryptophan + D-Glyceraldehyde 3-phosphate + H2O (R02722, EC 4.2.1.20). Catalysed by tryptophan synthase alpha chain: FX988_01203; tryptophan synthase beta chain: FX988_01202.

Glyoxylate cycle (module M00012, complete in this genome):
1) Acetyl-CoA + Oxaloacetate <=> Citrate. Citrate + CoA <=> Acetyl-CoA + H2O + Oxaloacetate (R00351, EC 2.3.3.1, 2.3.3.5). Catalysed by citrate synthase: FX988_00079; 2-methylcitrate synthase: FX988_01270.
2) Citrate <=> cis-Aconitate. Citrate <=> cis-Aconitate + H2O (R01325, EC 4.2.1.3). Catalysed by aconitate hydratase: FX988_01415; aconitate hydratase 2 / 2-methylisocitrate dehydratase: FX988_03502.
3) cis-Aconitate <=> Isocitrate. Isocitrate <=> cis-Aconitate + H2O (R01900, EC 4.2.1.3). Catalysed by aconitate hydratase: FX988_01415; aconitate hydratase 2 / 2-methylisocitrate dehydratase: FX988_03502.
4) Isocitrate <=> Glyoxylate. Isocitrate <=> Succinate + Glyoxylate (R00479, EC 4.1.3.1). Catalysed by isocitrate/methylisocitrate lyase: FX988_01487.
5) Acetyl-CoA + Glyoxylate <=> (S)-Malate. (S)-Malate + CoA <=> Acetyl-CoA + H2O + Glyoxylate (R00472, EC 2.3.3.9). Catalysed by malate synthase: FX988_01489.
6) (S)-Malate <=> Oxaloacetate. (S)-Malate + NAD+ <=> Oxaloacetate + NADH + H+ (R00342, EC 1.1.1.37). Catalysed by malate dehydrogenase: FX988_02037.

Threonine biosynthesis, aspartate => homoserine => threonine (module M00018, complete in this genome):
1) L-Aspartate <=> 4-Phospho-L-aspartate. ATP + L-Aspartate <=> ADP + 4-Phospho-L-aspartate (R00480, EC 2.7.2.4). Catalysed by aspartate kinase: FX988_03505; bifunctional aspartokinase / homoserine dehydrogenase 1: FX988_03344.
2) 4-Phospho-L-aspartate <=> L-Aspartate 4-semialdehyde. L-Aspartate 4-semialdehyde + Orthophosphate + NADP+ <=> 4-Phospho-L-aspartate + NADPH + H+ (R02291, EC 1.2.1.11). Catalysed by aspartate-semialdehyde dehydrogenase: FX988_03566.
3) L-Aspartate 4-semialdehyde <=> L-Homoserine. L-Homoserine + NAD+ <=> L-Aspartate 4-semialdehyde + NADH + H+ (R01773, EC 1.1.1.3). Catalysed by bifunctional aspartokinase / homoserine dehydrogenase 1: FX988_03344. Alternatively: L-Homoserine + NADP+ <=> L-Aspartate 4-semialdehyde + NADPH + H+ (R01775, EC 1.1.1.3). Catalysed by bifunctional aspartokinase / homoserine dehydrogenase 1: FX988_03344.
4) L-Homoserine <=> O-Phospho-L-homoserine. ATP + L-Homoserine <=> ADP + O-Phospho-L-homoserine (R01771, EC 2.7.1.39). Catalysed by homoserine kinase: FX988_03345.
5) O-Phospho-L-homoserine <=> L-Threonine. O-Phospho-L-homoserine + H2O <=> L-Threonine + Orthophosphate (R01466, EC 4.2.3.1). Catalysed by threonine synthase: FX988_03346.

Leucine biosynthesis, 2-oxoisovalerate => 2-oxoisocaproate (module M00432, complete in this genome):
1) 3-Methyl-2-oxobutanoic acid + Acetyl-CoA <=> alpha-Isopropylmalate. alpha-Isopropylmalate + CoA <=> Acetyl-CoA + 3-Methyl-2-oxobutanoic acid + H2O (R01213, EC 2.3.3.13). Catalysed by 2-isopropylmalate synthase: FX988_03663, FX988_04089.
2) alpha-Isopropylmalate <=> (2R,3S)-3-Isopropylmalate. alpha-Isopropylmalate <=> 2-Isopropylmaleate + H2O (R03968, EC 4.2.1.33). Catalysed by 3-isopropylmalate/(R)-2-methylmalate dehydratase large subunit: FX988_03661, FX988_04136; 3-isopropylmalate/(R)-2-methylmalate dehydratase small subunit: FX988_03660, FX988_04137. Then: (2R,3S)-3-Isopropylmalate <=> 2-Isopropylmaleate + H2O (R04001, EC 4.2.1.33). Catalysed by 3-isopropylmalate/(R)-2-methylmalate dehydratase large subunit: FX988_03661, FX988_04136; 3-isopropylmalate/(R)-2-methylmalate dehydratase small subunit: FX988_03660, FX988_04137.
3) (2R,3S)-3-Isopropylmalate => 4-Methyl-2-oxopentanoate. (2R,3S)-3-Isopropylmalate + NAD+ <=> (2S)-2-Isopropyl-3-oxosuccinate + NADH + H+ (R04426, EC 1.1.1.85). Catalysed by 3-isopropylmalate dehydrogenase: FX988_03662. Then: 4-Methyl-2-oxopentanoate + CO2 <=> (2S)-2-Isopropyl-3-oxosuccinate (R01652). Non-enzymatic.

dTDP-L-Rha biosynthesis, Glc-1P => dTDP-L-Rha (module M00793, complete in this genome):
1) D-Glucose 1-phosphate <=> dTDP-glucose. dTTP + D-Glucose 1-phosphate <=> Diphosphate + dTDP-glucose (R02328, EC 2.7.7.24). Catalysed by glucose-1-phosphate thymidylyltransferase: FX988_00443.
2) dTDP-glucose <=> dTDP-4-oxo-6-deoxy-D-glucose. dTDP-glucose <=> dTDP-4-oxo-6-deoxy-D-glucose + H2O (R06513, EC 4.2.1.46). Catalysed by dTDP-glucose 4,6-dehydratase: FX988_00442.
3) dTDP-4-oxo-6-deoxy-D-glucose <=> dTDP-4-dehydro-beta-L-rhamnose (R06514, EC 5.1.3.13). Catalysed by dTDP-4-dehydrorhamnose 3,5-epimerase: FX988_00444.
4) dTDP-4-dehydro-beta-L-rhamnose <=> dTDP-L-rhamnose. dTDP-L-rhamnose + NADP+ <=> dTDP-4-dehydro-beta-L-rhamnose + NADPH + H+ (R02777, EC 1.1.1.133). Catalysed by dTDP-4-dehydrorhamnose reductase: FX988_00445.

Cysteine biosynthesis, serine => cysteine (module M00021, complete in this genome):
1) L-Serine <=> O-Acetyl-L-serine. L-Serine + Acetyl-CoA <=> O-Acetyl-L-serine + CoA (R00586, EC 2.3.1.30). Catalysed by serine O-acetyltransferase: FX988_01466, FX988_01632, FX988_02412.
2) O-Acetyl-L-serine + Hydrogen sulfide <=> L-Cysteine. O-Acetyl-L-serine + Hydrogen sulfide <=> L-Cysteine + Acetate (R00897, EC 2.5.1.47). Catalysed by cysteine synthase: FX988_00149, FX988_00884.

Photorespiration (module M00532, partly present):
1) D-Ribulose 1,5-bisphosphate <=> 2-Phosphoglycolate + 3-Phospho-D-glycerate. Reaction R03140. No gene is listed for this step.
2) 2-Phosphoglycolate <=> Glycolate. Reaction R01334. No gene is listed for this step.
3) Glycolate + Oxygen <=> Glyoxylate + Hydrogen peroxide (R00475, EC 1.1.3.15). Catalysed by glycolate dehydrogenase FAD-linked subunit: FX988_04134.
4) Hydrogen peroxide <=> Oxygen. 2 Hydrogen peroxide <=> Oxygen + 2 H2O (R00009, EC 1.11.1.6). Catalysed by catalase: FX988_01617, FX988_02100.
5) From the product of step 3: Glyoxylate + L-Glutamate <=> 2-Oxoglutarate + Glycine. Glycine + 2-Oxoglutarate <=> Glyoxylate + L-Glutamate (R00372, EC 2.6.1.44). Catalysed by alanine-glyoxylate transaminase / serine-glyoxylate transaminase / serine-pyruvate transaminase: FX988_00525, FX988_02496.
- Alternative to step 5: Glyoxylate => Glycine. L-Alanine + Glyoxylate <=> Pyruvate + Glycine (R00369, EC 2.6.1.44). Catalysed by alanine-glyoxylate transaminase / serine-glyoxylate transaminase / serine-pyruvate transaminase: FX988_00525, FX988_02496.
6) Glycine <=> L-Serine. 5,10-Methylenetetrahydrofolate + Glycine + H2O <=> Tetrahydrofolate + L-Serine (R00945, EC 2.1.2.1). Catalysed by glycine hydroxymethyltransferase: FX988_01397.
7) L-Serine + Glyoxylate <=> Hydroxypyruvate + Glycine (R00588, EC 2.6.1.45). Catalysed by alanine-glyoxylate transaminase / serine-glyoxylate transaminase / serine-pyruvate transaminase: FX988_00525, FX988_02496.
8) Hydroxypyruvate <=> D-Glycerate. D-Glycerate + NAD+ <=> Hydroxypyruvate + NADH + H+ (R01388, EC 1.1.1.81). Catalysed by glyoxylate/hydroxypyruvate reductase: FX988_01243. Alternatively: D-Glycerate + NADP+ <=> Hydroxypyruvate + NADPH + H+ (R01392, EC 1.1.1.79, 1.1.1.81). Catalysed by glyoxylate/hydroxypyruvate reductase: FX988_01243.
9) D-Glycerate <=> 3-Phospho-D-glycerate. ATP + D-Glycerate <=> ADP + 3-Phospho-D-glycerate (R01514, EC 2.7.1.31). Catalysed by D-glycerate 3-kinase: FX988_00411.
10) From the product of step 7: Glycine <=> Ammonia. Glycine + Tetrahydrofolate + NAD+ <=> 5,10-Methylenetetrahydrofolate + Ammonia + CO2 + NADH + H+ (R01221, EC 1.4.1.27). Catalysed by glycine cleavage system P protein (glycine dehydrogenase): FX988_03328; dihydrolipoyl dehydrogenase: FX988_03577; glycine cleavage system T protein (aminomethyltransferase): FX988_03326; glycine cleavage system H protein: FX988_03327.

C5 isoprenoid biosynthesis, non-mevalonate pathway (module M00096, partly present):
1) D-Glyceraldehyde 3-phosphate + Pyruvate <=> 1-Deoxy-D-xylulose 5-phosphate. Pyruvate + D-Glyceraldehyde 3-phosphate <=> 1-Deoxy-D-xylulose 5-phosphate + CO2 (R05636, EC 2.2.1.7). Catalysed by 1-deoxy-D-xylulose-5-phosphate synthase: FX988_01384.
2) 1-Deoxy-D-xylulose 5-phosphate <=> 2-C-Methyl-D-erythritol 4-phosphate. 2-C-Methyl-D-erythritol 4-phosphate + NADP+ <=> 1-Deoxy-D-xylulose 5-phosphate + NADPH + H+ (R05688, EC 1.1.1.267). Catalysed by 1-deoxy-D-xylulose-5-phosphate reductoisomerase: FX988_01447.
3) 2-C-Methyl-D-erythritol 4-phosphate <=> 4-(Cytidine 5'-diphospho)-2-C-methyl-D-erythritol. 2-C-Methyl-D-erythritol 4-phosphate + CTP <=> 4-(Cytidine 5'-diphospho)-2-C-methyl-D-erythritol + Diphosphate (R05633, EC 2.7.7.60). Catalysed by 2-C-methyl-D-erythritol 4-phosphate cytidylyltransferase: FX988_03053.
4) 4-(Cytidine 5'-diphospho)-2-C-methyl-D-erythritol <=> 2-Phospho-4-(cytidine 5'-diphospho)-2-C-methyl-D-erythritol. 4-(Cytidine 5'-diphospho)-2-C-methyl-D-erythritol + ATP <=> 2-Phospho-4-(cytidine 5'-diphospho)-2-C-methyl-D-erythritol + ADP (R05634, EC 2.7.1.148). Catalysed by 4-diphosphocytidyl-2-C-methyl-D-erythritol kinase: FX988_00021.
5) 2-Phospho-4-(cytidine 5'-diphospho)-2-C-methyl-D-erythritol <=> 2-C-Methyl-D-erythritol 2,4-cyclodiphosphate. 2-Phospho-4-(cytidine 5'-diphospho)-2-C-methyl-D-erythritol <=> 2-C-Methyl-D-erythritol 2,4-cyclodiphosphate + CMP (R05637, EC 4.6.1.12). Catalysed by 2-C-methyl-D-erythritol 2,4-cyclodiphosphate synthase: FX988_03052.
6) 2-C-Methyl-D-erythritol 2,4-cyclodiphosphate <=> 1-Hydroxy-2-methyl-2-butenyl 4-diphosphate. 2-C-Methyl-D-erythritol 2,4-cyclodiphosphate + 2 Reduced ferredoxin <=> 1-Hydroxy-2-methyl-2-butenyl 4-diphosphate + H2O + 2 Oxidized ferredoxin (R08689, EC 1.17.7.1). Catalysed by (E)-4-hydroxy-3-methylbut-2-enyl-diphosphate synthase: FX988_03786. Alternatively: 1-Hydroxy-2-methyl-2-butenyl 4-diphosphate + H2O + Oxidized flavodoxin <=> 2-C-Methyl-D-erythritol 2,4-cyclodiphosphate + Reduced flavodoxin (R10859, EC 1.17.7.3). Catalysed by (E)-4-hydroxy-3-methylbut-2-enyl-diphosphate synthase: FX988_03786.
7) 1-Hydroxy-2-methyl-2-butenyl 4-diphosphate <=> Isopentenyl diphosphate. 1-Hydroxy-2-methyl-2-butenyl 4-diphosphate + 2 Reduced ferredoxin + 2 H+ <=> Isopentenyl diphosphate + 2 Oxidized ferredoxin + H2O (R05884, EC 1.17.7.4). Catalysed by 4-hydroxy-3-methylbut-2-en-1-yl diphosphate reductase: FX988_03734.
8) Isopentenyl diphosphate <=> Dimethylallyl diphosphate. Reaction R01123. No gene is listed for this step.

Lysine biosynthesis, DAP aminotransferase pathway, aspartate => lysine (module M00527, partly present):
1) L-Aspartate <=> 4-Phospho-L-aspartate. Reaction R00480 (FX988_03505, FX988_03344), as in step 1 of module M00018.
2) 4-Phospho-L-aspartate <=> L-Aspartate 4-semialdehyde. Reaction R02291 (FX988_03566), as in step 2 of module M00018.
3) L-Aspartate 4-semialdehyde <=> (2S,4S)-4-Hydroxy-2,3,4,5-tetrahydrodipicolinate. L-Aspartate 4-semialdehyde + Pyruvate <=> (2S,4S)-4-Hydroxy-2,3,4,5-tetrahydrodipicolinate + H2O (R10147, EC 4.3.3.7). Catalysed by 4-hydroxy-tetrahydrodipicolinate synthase: FX988_00833.
